Reactions with no subsystem in an organism or community that the file does not name (part 2 of 3)
Subsystem of metannogen (qiqiguana/candor), a genome-scale metabolic model of an organism or community that the file does not name. It holds 575 reactions.

186. 43 Hexadecanoic_acid + 47 _9Z__Hexadecenoic_acid + 19 Octadecanoic_acid + 738 Linoleate + 138 _9Z__Octadecenoic_acid <=> 985 Fatty_acid_CL_pool
   43 Hexadecanoic_acid + 47 9Z Hexadecenoic acid + 19 Octadecanoic_acid + 738 Linoleate + 138 9Z Octadecenoic acid ⇌ 985 Fatty acid CL pool  (cytosol)

187. 345 Hexadecanoic_acid + 4820 Octadecanoic_acid + 181 Linoleate + 2050 _5Z,8Z,11Z,14Z__Icosatetraenoic_acid + 332 _9Z__Octadecenoic_acid <=> 7728 Fatty_acid_VLDL_PS_pool
   345 Hexadecanoic_acid + 4820 Octadecanoic_acid + 181 Linoleate + 2050 5Z,8Z,11Z,14Z Icosatetraenoic acid + 332 9Z Octadecenoic acid ⇌ 7728 Fatty acid VLDL PS pool  (cytosol)

188. 849 Hexadecanoic_acid + 584 Octadecanoic_acid + 2780 Linoleate + 264 _5Z,8Z,11Z,14Z__Icosatetraenoic_acid + 4570 _9Z__Octadecenoic_acid <=> 9047 Fatty_acid_VLDL_TG3_pool
   849 Hexadecanoic_acid + 584 Octadecanoic_acid + 2780 Linoleate + 264 5Z,8Z,11Z,14Z Icosatetraenoic acid + 4570 9Z Octadecenoic acid ⇌ 9047 Fatty acid VLDL TG3 pool  (cytosol)

189. Triphosphate_phosphohydrolase
   Triphosphate + H2O ⇌ Diphosphate + Orthophosphate  (cytosol)

190. Plasmenylcholine 2 acylhydrolase
   Plasmenylcholine + H2O ⇌ 1 1 Alkenyl sn glycero 3 phosphocholine + Fatty acid anion  (cytosol)

191. N Acylneuraminate 9 phosphate phosphohydrolase
   N Acylneuraminate 9 phosphate + H2O ⇌ N_Acylneuraminate + Orthophosphate  (cytosol)

192. CTP:N acylneuraminate cytidylyltransferase
   N_Acylneuraminate + CTP ⇌ Diphosphate + CMP N acylneuraminate  (cytosol)

193. dinucleotide_nucleotidohydrolase
   Dinucleotide + H2O ⇌ 2 Mononucleotide  (cytosol)

194. dinucleotide_nucleotidohydrolase
   Dinucleotide + H2O ⇌ 2 Mononucleotide  (outside the cell)

195. L_Formylkynurenine + H2O <=> Formate + L_Kynurenine
   L_Formylkynurenine + H2O ⇌ Formate + L_Kynurenine  (cytosol)

196. N Acyl L amino acid amidohydrolase
   N Acyl L amino acid + H2O ⇌ Carboxylate + L Amino acid  (cytosol)

197. obsolete, see HC01312 _PI_3P_ + H2O <=> 1_Phosphatidyl_D_myo_inositol + Orthophosphate
   obsolete, see HC01312 _PI_3P + H2O ⇌ 1 Phosphatidyl D myo inositol + Orthophosphate  (cytosol)

198. H2O + H2S2O3 <=> Sulfate + Hydrogen_sulfide
   H2O + H2S2O3 ⇌ Sulfate + Hydrogen_sulfide  (cytosol)

199. Se Adenosylselenohomocysteine hydrolase
   Se_Adenosylselenohomocysteine + H2O ⇌ Selenohomocysteine + Adenosine  (cytosol)

200. L Serine hydro lyase adding homocysteine
   L_Serine + Selenohomocysteine ⇌ Selenocystathionine + H2O  (cytosol)

201. Selenocystathionine Lysteine lyase deaminating
   Selenocystathionine + H2O ⇌ Selenocysteine + NH3 + 2_Oxobutanoate  (cytosol)

202. H2O + Phosphatidate_pool <=> 1,2_Diacylglycerol_pool + Orthophosphate
   H2O + Phosphatidate_pool ⇌ 1,2 Diacylglycerol pool + Orthophosphate  (cytosol)

203. 1,2_Diacylglycerol_pool + CDP_ethanolamine <=> PE_VLDL_pool + CMP
   1,2 Diacylglycerol pool + CDP_ethanolamine ⇌ PE VLDL pool + CMP  (cytosol)

204. H2O + PE_VLDL_pool __> Phosphatidate_VLDL_PE_pool + Ethanolamine
   H2O + PE VLDL pool → Phosphatidate VLDL PE pool + Ethanolamine  (cytosol)

205. PE_VLDL_pool + L_Serine <=> PS_VLDL_pool + Ethanolamine
   PE VLDL pool + L_Serine ⇌ PS VLDL pool + Ethanolamine  (cytosol)

206. PS_VLDL_pool <=> PE_PS_VLDL_pool + CO2
   PS VLDL pool ⇌ PE PS VLDL pool + CO2  (cytosol)

207. 1,2_Diacylglycerol_VLDL_PS_pool + CDP_ethanolamine <=> PE_PS_VLDL_pool + CMP
   1,2 Diacylglycerol VLDL PS pool + CDP_ethanolamine ⇌ PE PS VLDL pool + CMP  (cytosol)

208. Phosphatidate_VLDL_PE_pool + H2O <=> 1,2_Diacylglycerol_VLDL_PE_pool + Orthophosphate
   Phosphatidate VLDL PE pool + H2O ⇌ 1,2 Diacylglycerol VLDL PE pool + Orthophosphate  (cytosol)

209. H2O + 1,2_Diacylglycerol_VLDL_PE_pool __> 1_Acylglycerol_VLDL_PE_pool + Fatty_acid_VLDL_PE_pool
   H2O + 1,2 Diacylglycerol VLDL PE pool → 1 Acylglycerol VLDL PE pool + Fatty acid VLDL PE pool  (cytosol)

210. 1_Acylglycerol_VLDL_PE_pool + H2O __> Glycerol + Fatty_acid_VLDL_PE_pool
   1 Acylglycerol VLDL PE pool + H2O → Glycerol + Fatty acid VLDL PE pool  (cytosol)

211. 2 acylglycerol acylhydrolase
   2_Acylglycerol + H2O ⇌ Glycerol + Fatty_acid  (cytosol)

212. 1,2 Diacyl sn glycerol acylhydrolase
   1,2 Diacyl sn glycerol + H2O ⇌ 2_Acylglycerol + Fatty_acid  (cytosol)

213. Acyl CoA:2 acylglycerol O acyltransferase
   Acyl_CoA + 2_Acylglycerol ⇌ CoA + 1,2 Diacyl sn glycerol  (cytosol)

214. 1,2_Diacylglycerol_VLDL_PE_pool + CDP_ethanolamine <=> PE_VLDL_pool + CMP
   1,2 Diacylglycerol VLDL PE pool + CDP_ethanolamine ⇌ PE VLDL pool + CMP  (cytosol)

215. Phosphatidate_VLDL_PE_pool + CoA <__ Acyl_CoA_VLDL_PE_pool + 1_Acylglycerol_3P_VLDL_PE_pool
   Phosphatidate VLDL PE pool + CoA → Acyl CoA VLDL PE pool + 1 Acylglycerol 3P VLDL PE pool  (cytosol)

216. PC_VLDL_pool + H2O <=> 2_Lysolecithin_pool + Fatty_acid_VLDL_PC_pool
   PC VLDL pool + H2O ⇌ 2 Lysolecithin pool + Fatty acid VLDL PC pool  (lysosome)

217. 3010 Hexadecanoic_acid + 1300 Octadecanoic_acid + 2350 Linoleate + 726 _5Z,8Z,11Z,14Z__Icosatetraenoic_acid + 1170 _9Z__Octadecenoic_acid <=> 8556 Fatty_acid_VLDL_PC_pool
   3010 Hexadecanoic_acid + 1300 Octadecanoic_acid + 2350 Linoleate + 726 5Z,8Z,11Z,14Z Icosatetraenoic acid + 1170 9Z Octadecenoic acid ⇌ 8556 Fatty acid VLDL PC pool  (lysosome)

218. PC_VLDL_pool + H2O <=> 2_Lysolecithin_pool + Fatty_acid_VLDL_PC_pool
   PC VLDL pool + H2O ⇌ 2 Lysolecithin pool + Fatty acid VLDL PC pool  (microsome)

219. 3010 Hexadecanoic_acid + 1300 Octadecanoic_acid + 2350 Linoleate + 726 _5Z,8Z,11Z,14Z__Icosatetraenoic_acid + 1170 _9Z__Octadecenoic_acid <=> 8556 Fatty_acid_VLDL_PC_pool
   3010 Hexadecanoic_acid + 1300 Octadecanoic_acid + 2350 Linoleate + 726 5Z,8Z,11Z,14Z Icosatetraenoic acid + 1170 9Z Octadecenoic acid ⇌ 8556 Fatty acid VLDL PC pool  (microsome)

220. H2O + PG_VLDL_pool <=> 1,2_Diacylglycerol_VLDL_PS_pool + sn_Glycerol_3_phosphate
   H2O + PG VLDL pool ⇌ 1,2 Diacylglycerol VLDL PS pool + sn Glycerol 3 phosphate  (cytosol)

221. Palmitoyl_CoA + sn_Glycerol_3_phosphate __> CoA + 1_Acylglycerol_3P_palm
   Palmitoyl_CoA + sn Glycerol 3 phosphate → CoA + 1 Acylglycerol 3P palm  (cytosol)

222. trans_Hexadec_2_enoyl_CoA + sn_Glycerol_3_phosphate __> 1_Acylglycerol_3P_palmn + CoA
   trans Hexadec 2 enoyl CoA + sn Glycerol 3 phosphate → 1 Acylglycerol 3P palmn + CoA  (cytosol)

223. Oleoyl_CoA + sn_Glycerol_3_phosphate __> 1_Acylglycerol_3P_ol + CoA
   Oleoyl_CoA + sn Glycerol 3 phosphate → 1 Acylglycerol 3P ol + CoA  (cytosol)

224. Linoleoyl_CoA + sn_Glycerol_3_phosphate __> 1_Acylglycerol_3P_lin + CoA
   Linoleoyl_CoA + sn Glycerol 3 phosphate → 1 Acylglycerol 3P lin + CoA  (cytosol)

225. _9Z,12Z,15Z__Octadecatrienoyl_CoA + sn_Glycerol_3_phosphate __> 1_Acylglycerol_3P_ala + CoA
   9Z,12Z,15Z Octadecatrienoyl CoA + sn Glycerol 3 phosphate → 1 Acylglycerol 3P ala + CoA  (cytosol)

226. gamma_Linolenoyl_CoA + sn_Glycerol_3_phosphate __> 1_Acylglycerol_3P_gla + CoA
   gamma Linolenoyl CoA + sn Glycerol 3 phosphate → 1 Acylglycerol 3P gla + CoA  (cytosol)

227. Arachidonyl_CoA + sn_Glycerol_3_phosphate __> 1_Acylglycerol_3P_arach + CoA
   Arachidonyl_CoA + sn Glycerol 3 phosphate → 1 Acylglycerol 3P arach + CoA  (cytosol)

228. Phosphatidate_VLDL_PS_pool + H2O <=> 1,2_Diacylglycerol_VLDL_PS_pool + Orthophosphate
   Phosphatidate VLDL PS pool + H2O ⇌ 1,2 Diacylglycerol VLDL PS pool + Orthophosphate  (cytosol)

229. H2O + 1,2_Diacylglycerol_VLDL_PS_pool __> 1_Acylglycerol_VLDL_PS_pool + Fatty_acid_VLDL_PS_pool
   H2O + 1,2 Diacylglycerol VLDL PS pool → 1 Acylglycerol VLDL PS pool + Fatty acid VLDL PS pool  (cytosol)

230. 1_Acylglycerol_VLDL_PS_pool + H2O __> Fatty_acid_VLDL_PS_pool + Glycerol
   1 Acylglycerol VLDL PS pool + H2O → Fatty acid VLDL PS pool + Glycerol  (cytosol)

231. H2O + PG_VLDL_pool <=> 1,2_Diacylglycerol_VLDL_PS_pool + sn_Glycerol_3_phosphate
   H2O + PG VLDL pool ⇌ 1,2 Diacylglycerol VLDL PS pool + sn Glycerol 3 phosphate  (lysosome)

232. SM_pool + H2O <=> Ceramide_pool + Choline_phosphate
   SM_pool + H2O ⇌ Ceramide_pool + Choline_phosphate  (lysosome)

233. H2O + Ceramide_pool <=> Sphingosine + Fatty_acid_VLDL_SM_pool
   H2O + Ceramide_pool ⇌ Sphingosine + Fatty acid VLDL SM pool  (lysosome)

234. Dihydroceramide_pool + H2O <=> Sphinganine + Fatty_acid_VLDL_SM_pool
   Dihydroceramide_pool + H2O ⇌ Sphinganine + Fatty acid VLDL SM pool  (lysosome)

235. 6260 Hexadecanoic_acid + 1490 Octadecanoic_acid + 270 Linoleate + 147 _5Z,8Z,11Z,14Z__Icosatetraenoic_acid + 656 _9Z__Octadecenoic_acid <=> 8823 Fatty_acid_VLDL_SM_pool
   6260 Hexadecanoic_acid + 1490 Octadecanoic_acid + 270 Linoleate + 147 5Z,8Z,11Z,14Z Icosatetraenoic acid + 656 9Z Octadecenoic acid ⇌ 8823 Fatty acid VLDL SM pool  (lysosome)

236. Cerebroside_pool + H2O <=> D_Galactose + Ceramide_pool
   Cerebroside_pool + H2O ⇌ D_Galactose + Ceramide_pool  (lysosome)

237. Lactose_galactohydrolase
   Lactose + H2O ⇌ D_Glucose + D_Galactose  (lysosome)

238. LacCer_pool + H2O <=> D_Galactose + Glucosylceramide_pool
   LacCer_pool + H2O ⇌ D_Galactose + Glucosylceramide_pool  (lysosome)

239. Digalactosylceramide_pool + H2O <=> Cerebroside_pool + D_Galactose
   Digalactosylceramide_pool + H2O ⇌ Cerebroside_pool + D_Galactose  (lysosome)

240. Cerebroside_pool + N_Acetylneuraminate <=> H2O + GM4_pool
   Cerebroside_pool + N_Acetylneuraminate ⇌ H2O + GM4_pool  (lysosome)

241. H2O + Glucosylceramide_pool __> D_Glucose + Ceramide_pool
   H2O + Glucosylceramide_pool → D_Glucose + Ceramide_pool  (lysosome)

242. PI_pool + H2O <=> Inositol_1_phosphate + 1,2_Diacylglycerol_VLDL_PI_pool
   PI_pool + H2O ⇌ Inositol 1 phosphate + 1,2 Diacylglycerol VLDL PI pool  (lysosome)

243. H2O + Cholesteryl_palmitate __> Cholesterol + Hexadecanoic_acid
   H2O + Cholesteryl_palmitate → Cholesterol + Hexadecanoic_acid  (cytosol)

244. H2O + Cholesteryl_palmitate __> Cholesterol + Hexadecanoic_acid
   H2O + Cholesteryl_palmitate → Cholesterol + Hexadecanoic_acid  (lysosome)

245. 4140 Hexadecanoic_acid + 268 _9Z__Hexadecenoic_acid + 550 Octadecanoic_acid + 3283 Linoleate + 564 _5Z,8Z,11Z,14Z__Icosatetraenoic_acid + 1209 _9Z__Octadecenoic_acid <=> 10014 Fatty_acid_Bile_PC_pool
   4140 Hexadecanoic_acid + 268 9Z Hexadecenoic acid + 550 Octadecanoic_acid + 3283 Linoleate + 564 5Z,8Z,11Z,14Z Icosatetraenoic acid + 1209 9Z Octadecenoic acid ⇌ 10014 Fatty acid Bile PC pool  (lysosome)

246. 2720 Hexadecanoic_acid + 1180 Octadecanoic_acid + 1600 Linoleate + 544 _5Z,8Z,11Z,14Z__Icosatetraenoic_acid + 2660 _9Z__Octadecenoic_acid <=> 8704 Fatty_acid_pool
   2720 Hexadecanoic_acid + 1180 Octadecanoic_acid + 1600 Linoleate + 544 5Z,8Z,11Z,14Z Icosatetraenoic acid + 2660 9Z Octadecenoic acid ⇌ 8704 Fatty acid pool  (lysosome)

247. 1200 Hexadecanoic_acid + 384 Octadecanoic_acid + 2810 Linoleate + 521 _5Z,8Z,11Z,14Z__Icosatetraenoic_acid + 4260 _9Z__Octadecenoic_acid <=> 9175 Fatty_acid_VLDL_TG2_pool
   1200 Hexadecanoic_acid + 384 Octadecanoic_acid + 2810 Linoleate + 521 5Z,8Z,11Z,14Z Icosatetraenoic acid + 4260 9Z Octadecenoic acid ⇌ 9175 Fatty acid VLDL TG2 pool  (lysosome)

248. 6440 Hexadecanoic_acid + 823 Octadecanoic_acid + 741 Linoleate + 24 _5Z,8Z,11Z,14Z__Icosatetraenoic_acid + 1220 _9Z__Octadecenoic_acid <=> 9248 Fatty_acid_VLDL_TG1_pool
   6440 Hexadecanoic_acid + 823 Octadecanoic_acid + 741 Linoleate + 24 5Z,8Z,11Z,14Z Icosatetraenoic acid + 1220 9Z Octadecenoic acid ⇌ 9248 Fatty acid VLDL TG1 pool  (lysosome)

249. 1260 Hexadecanoic_acid + 2010 Octadecanoic_acid + 1330 Linoleate + 2220 _5Z,8Z,11Z,14Z__Icosatetraenoic_acid + 628 _9Z__Octadecenoic_acid <=> 7448 Fatty_acid_VLDL_PE_pool
   1260 Hexadecanoic_acid + 2010 Octadecanoic_acid + 1330 Linoleate + 2220 5Z,8Z,11Z,14Z Icosatetraenoic acid + 628 9Z Octadecenoic acid ⇌ 7448 Fatty acid VLDL PE pool  (lysosome)

250. 694 Hexadecanoic_acid + 3640 Octadecanoic_acid + 694 Linoleate + 2170 _5Z,8Z,11Z,14Z__Icosatetraenoic_acid + 1360 _9Z__Octadecenoic_acid <=> 8558 Fatty_acid_VLDL_PI_pool
   694 Hexadecanoic_acid + 3640 Octadecanoic_acid + 694 Linoleate + 2170 5Z,8Z,11Z,14Z Icosatetraenoic acid + 1360 9Z Octadecenoic acid ⇌ 8558 Fatty acid VLDL PI pool  (lysosome)

251. 345 Hexadecanoic_acid + 4820 Octadecanoic_acid + 181 Linoleate + 2050 _5Z,8Z,11Z,14Z__Icosatetraenoic_acid + 332 _9Z__Octadecenoic_acid <=> 7728 Fatty_acid_VLDL_PS_pool
   345 Hexadecanoic_acid + 4820 Octadecanoic_acid + 181 Linoleate + 2050 5Z,8Z,11Z,14Z Icosatetraenoic acid + 332 9Z Octadecenoic acid ⇌ 7728 Fatty acid VLDL PS pool  (lysosome)

252. 849 Hexadecanoic_acid + 584 Octadecanoic_acid + 2780 Linoleate + 264 _5Z,8Z,11Z,14Z__Icosatetraenoic_acid + 4570 _9Z__Octadecenoic_acid <=> 9047 Fatty_acid_VLDL_TG3_pool
   849 Hexadecanoic_acid + 584 Octadecanoic_acid + 2780 Linoleate + 264 5Z,8Z,11Z,14Z Icosatetraenoic acid + 4570 9Z Octadecenoic acid ⇌ 9047 Fatty acid VLDL TG3 pool  (lysosome)

253. Cholesterol_ester_palmn + H2O __> Cholesterol + _9Z__Hexadecenoic_acid
   Cholesterol ester palmn + H2O → Cholesterol + 9Z Hexadecenoic acid  (cytosol)

254. _9Z__Hexadecenoic_acid + ATP + CoA __> trans_Hexadec_2_enoyl_CoA + AMP + Diphosphate
   9Z Hexadecenoic acid + ATP + CoA → trans Hexadec 2 enoyl CoA + AMP + Diphosphate  (cytosol)

255. Cholesterol_ester_palmn + H2O __> Cholesterol + _9Z__Hexadecenoic_acid
   Cholesterol ester palmn + H2O → Cholesterol + 9Z Hexadecenoic acid  (lysosome)

256. H2O + Cholesterol_ester_stea __> Cholesterol + Octadecanoic_acid
   H2O + Cholesterol ester stea → Cholesterol + Octadecanoic_acid  (cytosol)

257. H2O + Cholesterol_ester_stea __> Cholesterol + Octadecanoic_acid
   H2O + Cholesterol ester stea → Cholesterol + Octadecanoic_acid  (lysosome)

258. Cholesterol_ester_ol + H2O __> Cholesterol + _9Z__Octadecenoic_acid
   Cholesterol ester ol + H2O → Cholesterol + 9Z Octadecenoic acid  (cytosol)

259. ATP + CoA + _9Z__Octadecenoic_acid __> Oleoyl_CoA + AMP + Diphosphate
   ATP + CoA + 9Z Octadecenoic acid → Oleoyl_CoA + AMP + Diphosphate  (cytosol)

260. Oleoyl_CoA + L_Carnitine <=> CoA + L_Oleoylcarnitine
   Oleoyl_CoA + L_Carnitine ⇌ CoA + L_Oleoylcarnitine  (cytosol)

261. Cholesterol_ester_ol + H2O __> Cholesterol + _9Z__Octadecenoic_acid
   Cholesterol ester ol + H2O → Cholesterol + 9Z Octadecenoic acid  (lysosome)

262. Cholesterol_ester_lin + H2O __> Cholesterol + Linoleate
   Cholesterol ester lin + H2O → Cholesterol + Linoleate  (cytosol)

263. Linoleate + ATP + CoA __> AMP + Diphosphate + Linoleoyl_CoA
   Linoleate + ATP + CoA → AMP + Diphosphate + Linoleoyl_CoA  (cytosol)

264. Cholesterol_ester_lin + H2O __> Cholesterol + Linoleate
   Cholesterol ester lin + H2O → Cholesterol + Linoleate  (lysosome)

265. H2O + Cholesterol_ester_ala __> Cholesterol + _9Z,12Z,15Z__Octadecatrienoic_acid
   H2O + Cholesterol ester ala → Cholesterol + 9Z,12Z,15Z Octadecatrienoic acid  (cytosol)

266. ATP + CoA + _9Z,12Z,15Z__Octadecatrienoic_acid __> _9Z,12Z,15Z__Octadecatrienoyl_CoA + AMP + Diphosphate
   ATP + CoA + 9Z,12Z,15Z Octadecatrienoic acid → 9Z,12Z,15Z Octadecatrienoyl CoA + AMP + Diphosphate  (cytosol)

267. H2O + Cholesterol_ester_ala __> Cholesterol + _9Z,12Z,15Z__Octadecatrienoic_acid
   H2O + Cholesterol ester ala → Cholesterol + 9Z,12Z,15Z Octadecatrienoic acid  (lysosome)

268. Cholesterol_ester_gla + H2O __> Cholesterol + _6Z,9Z,12Z__Octadecatrienoic_acid
   Cholesterol ester gla + H2O → Cholesterol + 6Z,9Z,12Z Octadecatrienoic acid  (cytosol)

269. _6Z,9Z,12Z__Octadecatrienoic_acid + ATP + CoA __> gamma_Linolenoyl_CoA + AMP + Diphosphate
   6Z,9Z,12Z Octadecatrienoic acid + ATP + CoA → gamma Linolenoyl CoA + AMP + Diphosphate  (cytosol)

270. Cholesterol_ester_gla + H2O __> Cholesterol + _6Z,9Z,12Z__Octadecatrienoic_acid
   Cholesterol ester gla + H2O → Cholesterol + 6Z,9Z,12Z Octadecatrienoic acid  (lysosome)

271. H2O + Cholesterol_ester_arach __> Cholesterol + _5Z,8Z,11Z,14Z__Icosatetraenoic_acid
   H2O + Cholesterol ester arach → Cholesterol + 5Z,8Z,11Z,14Z Icosatetraenoic acid  (cytosol)

272. _5Z,8Z,11Z,14Z__Icosatetraenoic_acid + ATP + CoA __> Arachidonyl_CoA + AMP + Diphosphate
   5Z,8Z,11Z,14Z Icosatetraenoic acid + ATP + CoA → Arachidonyl_CoA + AMP + Diphosphate  (cytosol)

273. H2O + Cholesterol_ester_arach __> Cholesterol + _5Z,8Z,11Z,14Z__Icosatetraenoic_acid
   H2O + Cholesterol ester arach → Cholesterol + 5Z,8Z,11Z,14Z Icosatetraenoic acid  (lysosome)

274. Phosphatidate_VLDL_TG_pool + H2O <=> 1,2_Diacylglycerol_VLDL_TG_pool + Orthophosphate
   Phosphatidate VLDL TG pool + H2O ⇌ 1,2 Diacylglycerol VLDL TG pool + Orthophosphate  (cytosol)

275. H2O + 1,2_Diacylglycerol_VLDL_TG_pool __> 1_Acylglycerol_VLDL_TG1_pool + Fatty_acid_VLDL_TG2_pool
   H2O + 1,2 Diacylglycerol VLDL TG pool → 1 Acylglycerol VLDL TG1 pool + Fatty acid VLDL TG2 pool  (cytosol)

276. 1_Acylglycerol_VLDL_TG1_pool + H2O __> Fatty_acid_VLDL_TG1_pool + Glycerol
   1 Acylglycerol VLDL TG1 pool + H2O → Fatty acid VLDL TG1 pool + Glycerol  (cytosol)

277. Phosphatidate_VLDL_PI_pool + H2O <=> 1,2_Diacylglycerol_VLDL_PI_pool + Orthophosphate
   Phosphatidate VLDL PI pool + H2O ⇌ 1,2 Diacylglycerol VLDL PI pool + Orthophosphate  (cytosol)

278. PI_pool + H2O <=> Inositol_1_phosphate + 1,2_Diacylglycerol_VLDL_PI_pool
   PI_pool + H2O ⇌ Inositol 1 phosphate + 1,2 Diacylglycerol VLDL PI pool  (cytosol)

279. H2O + 1,2_Diacylglycerol_VLDL_PI_pool __> 1_Acylglycerol_VLDL_PI_pool + Fatty_acid_VLDL_PI_pool
   H2O + 1,2 Diacylglycerol VLDL PI pool → 1 Acylglycerol VLDL PI pool + Fatty acid VLDL PI pool  (cytosol)

280. 1_Acylglycerol_VLDL_PI_pool + H2O __> Fatty_acid_VLDL_PI_pool + Glycerol
   1 Acylglycerol VLDL PI pool + H2O → Fatty acid VLDL PI pool + Glycerol  (cytosol)

281. H2O + Phosphatidate_VLDL_SM_pool <=> Orthophosphate + 1,2_Diacylglycerol_VLDL_SM_pool
   H2O + Phosphatidate VLDL SM pool ⇌ Orthophosphate + 1,2 Diacylglycerol VLDL SM pool  (cytosol)

282. H2O + 1,2_Diacylglycerol_VLDL_SM_pool __> 1_Acylglycerol_VLDL_SM_pool + Fatty_acid_VLDL_SM_pool
   H2O + 1,2 Diacylglycerol VLDL SM pool → 1 Acylglycerol VLDL SM pool + Fatty acid VLDL SM pool  (cytosol)

283. 1_Acylglycerol_VLDL_SM_pool + H2O __> Fatty_acid_VLDL_SM_pool + Glycerol
   1 Acylglycerol VLDL SM pool + H2O → Fatty acid VLDL SM pool + Glycerol  (cytosol)

284. CDP_choline + 1,2_Diacylglycerol_VLDL_SM_pool <=> PC_SM_VLDL_pool + CMP
   CDP_choline + 1,2 Diacylglycerol VLDL SM pool ⇌ PC SM VLDL pool + CMP  (cytosol)

285. Triacylglycerol_VLDL_pool + H2O __> Fatty_acid_VLDL_TG3_pool + 1,2_Diacylglycerol_VLDL_TG_pool
   Triacylglycerol VLDL pool + H2O → Fatty acid VLDL TG3 pool + 1,2 Diacylglycerol VLDL TG pool  (cytosol)

286. Phosphatidate_Bile_PC_pool + H2O <=> Orthophosphate + 1,2_Diacylglycerol_Bile_PC_pool
   Phosphatidate Bile PC pool + H2O ⇌ Orthophosphate + 1,2 Diacylglycerol Bile PC pool  (cytosol)

287. CDP_choline + 1,2_Diacylglycerol_Bile_PC_pool <=> Bile_PC_pool + CMP
   CDP_choline + 1,2 Diacylglycerol Bile PC pool ⇌ Bile PC pool + CMP  (cytosol)

288. Cerebroside_pool + N_Acetylneuraminate <=> H2O + GM4_pool
   Cerebroside_pool + N_Acetylneuraminate ⇌ H2O + GM4_pool  (cytosol)

289. N_Acylneuraminate_9P_pool + H2O <=> Orthophosphate + N_Acylneuraminate_pool
   N Acylneuraminate 9P pool + H2O ⇌ Orthophosphate + N Acylneuraminate pool  (cytosol)

290. CTP + N_Acylneuraminate_pool <=> CMP_N_acylneuraminate_pool + Diphosphate
   CTP + N Acylneuraminate pool ⇌ CMP N acylneuraminate pool + Diphosphate  (cytosol)

291. Glycerone phosphate phosphohydrolase
   Glycerone_phosphate + H2O ⇌ Glycerone + Orthophosphate  (outside the cell)

292. Nucleoside diphosphate phosphohydrolase
   NDP + H2O ⇌ Orthophosphate + Nucleotide  (outside the cell)

293. phosphate monoester phosphohydrolase
   Orthophosphoric_monoester + H2O ⇌ Alcohol + Orthophosphate  (outside the cell)

294. phosphate monoester phosphohydrolase
   Orthophosphoric_monoester + H2O ⇌ Alcohol + Orthophosphate  (lysosome)

295. Lactose_6_phosphate + H2O <=> Lactose + Orthophosphate
   Lactose 6 phosphate + H2O ⇌ Lactose + Orthophosphate  (outside the cell)

296. Lactose_galactohydrolase
   Lactose + H2O ⇌ D_Glucose + D_Galactose  (outside the cell)

297. H2O + GM1_pool <=> D_Galactose + GM2_pool
   H2O + GM1_pool ⇌ D_Galactose + GM2_pool  (outside the cell)

298. LacCer_pool + H2O <=> D_Galactose + Glucosylceramide_pool
   LacCer_pool + H2O ⇌ D_Galactose + Glucosylceramide_pool  (outside the cell)

299. 2 Chitin_component + H2O <=> Chitobiose
   2 Chitin_component + H2O ⇌ Chitobiose  (outside the cell)

300. beta D Galactosyl 1,4 beta D glucosylceramide N acetylhexosaminohydrolase
   H2O + GA2 ⇌ beta D Galactosyl 1,4 beta D glucosylceramide + N Acetyl D galactosamine  (lysosome)

301. Trihexosylceramide N acetylhexosaminohydrolase
   Trihexosylceramide + N Acetyl D galactosamine ⇌ H2O + Globoside  (lysosome)

302. GA2_pool + H2O <=> LacCer_pool + N_Acetyl_D_galactosamine
   GA2_pool + H2O ⇌ LacCer_pool + N Acetyl D galactosamine  (lysosome)

303. H2O + GM2_pool <=> GM3_pool + N_Acetyl_D_galactosamine
   H2O + GM2_pool ⇌ GM3_pool + N Acetyl D galactosamine  (lysosome)

304. Trihexosylceramide_pool + N_Acetyl_D_galactosamine <=> Globoside_pool + H2O
   Trihexosylceramide_pool + N Acetyl D galactosamine ⇌ Globoside_pool + H2O  (lysosome)

305. Trihexosylceramide_pool + H2O <=> LacCer_pool + D_Galactose
   Trihexosylceramide_pool + H2O ⇌ LacCer_pool + D_Galactose  (microsome)

306. UDP_D_galactose + Glucosylceramide_pool <=> LacCer_pool + UDP
   UDP D galactose + Glucosylceramide_pool ⇌ LacCer_pool + UDP  (microsome)

307. 3 Hydroxy 2 methylpropanoyl CoA hydrolase
   3 Hydroxy 2 methylpropanoyl CoA + H2O ⇌ 3 Hydroxy 2 methylpropanoate + CoA  (mitochondrium)

308. 3 Hydroxy 2 methylpropanoate:NAD+ oxidoreductase
   3 Hydroxy 2 methylpropanoate + NAD+ ⇌ 2 Methyl 3 oxopropanoate + NADH + H+  (mitochondrium)

309. 2 Methyl 3 oxopropanoate:NAD+ oxidoreductase CoA propanoylating
   2 Methyl 3 oxopropanoate + CoA + NAD+ ⇌ Propanoyl_CoA + CO2 + NADH + H+  (mitochondrium)

310. Propanoyl CoA:acetyl CoA C acyltransferase
   Propanoyl_CoA + Chenodeoxycholoyl_CoA ⇌ CoA + 3alpha,7alpha Dihydroxy 5beta cholestanoyl CoA + H2O  (mitochondrium)

311. CoA + NAD+ + 2_Oxobutanoate <=> CO2 + Propanoyl_CoA + NADH + H+
   CoA + NAD+ + 2_Oxobutanoate ⇌ CO2 + Propanoyl_CoA + NADH + H+  (mitochondrium)

312. Propanoyl_CoA + L_Carnitine <=> CoA + O_Propanoylcarnitine
   Propanoyl_CoA + L_Carnitine ⇌ CoA + O_Propanoylcarnitine  (mitochondrium)

313. R 3 Amino 2 methylpropanoate:pyruvate aminotransferase
   R 3 Amino 2 methylpropanoate + Pyruvate ⇌ 2 Methyl 3 oxopropanoate + L_Alanine  (mitochondrium)

314. 3 L_Alanine + L_Cysteine + 9 L_Glutamate + 3 L_Phenylalanine + 3 Glycine + L_Histidine + 8 L_Isoleucine + 10 L_Leucine + 5 L_Methionine + 5 L_Proline + 3 L_Glutamine + L_Arginine + 3 L_Serine + L_Threonine + 6 L_Valine + 4 L_Tyrosine + 348 ATP + 348 H2O + 13 L_Aspartate + 7 L_Lysine + L_Asparagine __> mitoApo_ACP + 261 ADP + 261 Orthophosphate + 87 AMP + 87 Diphosphate
   3 L_Alanine + L_Cysteine + 9 L_Glutamate + 3 L_Phenylalanine + 3 Glycine + L_Histidine + 8 L_Isoleucine + 10 L_Leucine + 5 L_Methionine + 5 L_Proline + 3 L_Glutamine + L_Arginine + 3 L_Serine + L_Threonine + 6 L_Valine + 4 L_Tyrosine + 348 ATP + 348 H2O + 13 L_Aspartate + 7 L_Lysine + L_Asparagine → mitoApo_ACP + 261 ADP + 261 Orthophosphate + 87 AMP + 87 Diphosphate  (mitochondrium)

315. mitoApo_ACP + 43 ATP + 43 H2O __> 8 L_Isoleucine + 10 L_Leucine + 5 L_Methionine + 3 L_Alanine + 9 L_Glutamate + L_Histidine + 3 L_Glutamine + L_Arginine + 6 L_Valine + L_Cysteine + 3 L_Phenylalanine + 3 Glycine + 5 L_Proline + 3 L_Serine + L_Threonine + 4 L_Tyrosine + 43 ADP + 43 Orthophosphate + 13 L_Aspartate + 7 L_Lysine + L_Asparagine
   mitoApo_ACP + 43 ATP + 43 H2O → 8 L_Isoleucine + 10 L_Leucine + 5 L_Methionine + 3 L_Alanine + 9 L_Glutamate + L_Histidine + 3 L_Glutamine + L_Arginine + 6 L_Valine + L_Cysteine + 3 L_Phenylalanine + 3 Glycine + 5 L_Proline + 3 L_Serine + L_Threonine + 4 L_Tyrosine + 43 ADP + 43 Orthophosphate + 13 L_Aspartate + 7 L_Lysine + L_Asparagine  (mitochondrium)

316. 10 Formyltetrahydrofolate:L glutamate ligase ADP forming
   L_Glutamate + ATP + 10_Formyltetrahydrofolate ⇌ Orthophosphate + ADP + 10 Formyltetrahydrofolyl L glutamate  (mitochondrium)

317. _R__3_Amino_2_methylpropanoate + 2_Oxoglutarate <=> 2_Methyl_3_oxopropanoate + L_Glutamate
   R 3 Amino 2 methylpropanoate + 2_Oxoglutarate ⇌ 2 Methyl 3 oxopropanoate + L_Glutamate  (mitochondrium)

318. 6 L_Glutamate + 6 ATP + 10_Formyltetrahydrofolate <=> 6 Orthophosphate + 6 ADP + 10_Formyltetrahydrofolylhexaglutamate
   6 L_Glutamate + 6 ATP + 10_Formyltetrahydrofolate ⇌ 6 Orthophosphate + 6 ADP + 10_Formyltetrahydrofolylhexaglutamate  (mitochondrium)

319. Acetyl_CoA + Glycine <=> CoA + 2_Amino_3_oxobutanoate
   Acetyl_CoA + Glycine ⇌ CoA + 2 Amino 3 oxobutanoate  (mitochondrium)

320. Glycine + Succinyl_CoA <=> CoA + 2_Amino_3_oxoadipate
   Glycine + Succinyl_CoA ⇌ CoA + 2 Amino 3 oxoadipate  (mitochondrium)

321. 2_Amino_3_oxoadipate <=> CO2 + 5_Aminolevulinate
   2 Amino 3 oxoadipate ⇌ CO2 + 5_Aminolevulinate  (mitochondrium)

322. 2 L_Cysteine + NADP+ <=> NADPH + H+ + L_Cystine
   2 L_Cysteine + NADP+ ⇌ NADPH + H+ + L_Cystine  (mitochondrium)

323. L_Proline + Ubiquinol <=> _S__1_Pyrroline_5_carboxylate + Ubiquinone
   L_Proline + Ubiquinol ⇌ S 1 Pyrroline 5 carboxylate + Ubiquinone  (mitochondrium)

324. D alanine:oxygen oxidoreductase deaminating
   D_Alanine + H2O + Oxygen ⇌ Pyruvate + H2O2 + NH3  (peroxysome)

325. D Amino acid:oxygen oxidoreductase deaminating
   D Amino acid + H2O + Oxygen ⇌ 2 Oxo acid + H2O2 + NH3  (peroxysome)

326. D_Fructose + ATP __> D_Fructose_6_phosphate + ADP
   D_Fructose + ATP → D Fructose 6 phosphate + ADP  (cytosol)

327. D_Mannose + ATP __> D_Mannose_6_phosphate + ADP
   D_Mannose + ATP → D Mannose 6 phosphate + ADP  (cytosol)

328. D_Glucosamine + ATP __> D_Glucosamine_6_phosphate + ADP
   D_Glucosamine + ATP → D Glucosamine 6 phosphate + ADP  (cytosol)

329. D_Sorbitol + ATP __> Sorbitol_6_phosphate + ADP
   D_Sorbitol + ATP → Sorbitol 6 phosphate + ADP  (cytosol)

330. 3alpha,7alpha Dihydroxy 5beta cholestanate:CoA ligase AMP forming
   ATP + CoA + 3alpha,7alpha Dihydroxy 5beta cholestanate ⇌ AMP + Diphosphate + 3alpha,7alpha Dihydroxy 5beta cholestanoyl CoA  (microsome)

331. 3alpha,7alpha,12alpha Trihydroxy 5beta cholestanate:CoA ligase AMP forming
   ATP + 3alpha,7alpha,12alpha Trihydroxy 5beta cholestanoate + CoA ⇌ AMP + Diphosphate + 3alpha,7alpha,12alpha Trihydroxy 5beta cholestanoyl CoA  (microsome)

332. 3alpha,7alpha,12alpha Trihydroxy 5beta cholestanate:CoA ligase AMP forming
   ATP + 3alpha,7alpha,12alpha Trihydroxy 5beta cholestanoate + CoA ⇌ AMP + Diphosphate + 3alpha,7alpha,12alpha Trihydroxy 5beta cholestanoyl CoA  (peroxysome)

333. 3alpha,7alpha,12alpha_Trihydroxy_5beta_cholestanoyl_CoA + FAD <=> 3alpha,7alpha,12alpha_Trihydroxy_5beta_cholest_24_enoyl_CoA + FADH2
   Oxygen + 3alpha,7alpha,12alpha Trihydroxy 5beta cholestanoyl CoA → 3alpha,7alpha,12alpha Trihydroxy 5beta cholest 24 enoyl CoA + H2O2  (peroxysome)

334. NADH + H+ + D_Ribose <=> Ribitol + NAD+
   NADH + H+ + D_Ribose ⇌ Ribitol + NAD+  (cytosol)

335. 3alpha,7alpha,26_Trihydroxy_5beta_cholestane + NAD+ <=> 3alpha,7alpha_Dihydroxy_5beta_cholestan_26_al + NADH + H+
   3alpha,7alpha,26 Trihydroxy 5beta cholestane + NAD+ ⇌ 3alpha,7alpha Dihydroxy 5beta cholestan 26 al + NADH + H+  (cytosol)

336. 3alpha,7alpha Dihydroxy 5beta cholestan 26 al:NAD+ oxidoreductase
   3alpha,7alpha Dihydroxy 5beta cholestan 26 al + NAD+ + H2O ⇌ NADH + H+ + 3alpha,7alpha Dihydroxy 5beta cholestanate  (cytosol)

337. NADH <=> NAD+ + NADH_redox_potential
   NADH ⇌ NAD+ + NADH redox potential  (cytosol)

338. NADH <=> NAD+ + NADH_redox_potential
   NADH ⇌ NAD+ + NADH redox potential  (microsome)

339. NADH <=> NAD+ + NADH_redox_potential
   NADH ⇌ NAD+ + NADH redox potential  (mitochondrium)

340. NADH <=> NAD+ + NADH_redox_potential
   NADH ⇌ NAD+ + NADH redox potential  (peroxysome)

341. glutathione:NAD+_oxidoreductase
   NAD+ + 2 Glutathione ⇌ Glutathione_disulfide + NADH + H+  (cytosol)

342. glutathione:NAD+_oxidoreductase
   NAD+ + 2 Glutathione ⇌ Glutathione_disulfide + NADH + H+  (mitochondrium)

343. NAD+ + 4alpha_Methylzymosterol_4_carboxylate <=> NADH + H+ + CO2 + 3_Keto_4_methylzymosterol
   NAD+ + 4alpha Methylzymosterol 4 carboxylate ⇌ NADH + H+ + CO2 + 3 Keto 4 methylzymosterol  (microsome)

344. S 3 methyl 2 oxopentanoate:NAD+ 2 oxidoreductase CoA methylbutanoylating
   3 Methyl 2 oxobutanoic acid + CoA + NAD+ ⇌ 2 Methylpropanoyl CoA + CO2 + NADH + H+  (mitochondrium)

345. S 3 methyl 2 oxopentanoate:NAD+ 2 oxidoreductase CoA methylbutanoylating
   4 Methyl 2 oxopentanoate + CoA + NAD+ ⇌ 3 Methylbutanoyl CoA + CO2 + NADH + H+  (mitochondrium)

346. 3 Methylbutanoyl CoA: acceptor oxidoreductase
   3 Methylbutanoyl CoA + Acceptor ⇌ 3 Methylcrotonyl CoA + Reduced_acceptor  (mitochondrium)

347. Dihydrolipoamide:NAD+_oxidoreductase
   Dihydrolipoamide + NAD+ ⇌ Lipoamide + NADH  (mitochondrium)

348. pyruvate:[dihydrolipoyllysine residue acetyltransferase] lipoyllysine 2 oxidoreductase decarboxylating, acceptor acetylating
   Pyruvate + Lipoamide ⇌ S_Acetyldihydrolipoamide + CO2  (mitochondrium)

349. 2 oxoglutarate:[dihydrolipoyllysine residue succinyltransferase] lipoyllysine 2 oxidoreductase decarboxylating, acceptor succinylating
   2_Oxoglutarate + Lipoamide ⇌ S_Succinyldihydrolipoamide + CO2  (mitochondrium)

350. 3 methyl 2 oxobutanoate:[dihydrolipoyllysine residue 2 methylpropanoyl transferase] lipoyllysine 2 oxidoreductase decarboxylating, acceptor 2 methylpropanoylating
   3 Methyl 2 oxobutanoic acid + Lipoamide ⇌ CO2 + S 2 Methylpropanoyl dihydrolipoamide  (mitochondrium)

351. S 3 Methyl 2 oxopentanoate:[dihydrolipoyllysine residue 2 methylpropanoyl transferase] lipoyllysine 2 oxidoreductase decarboxylating, acceptor 2 methylpropanoylating
   3 Methyl 2 oxopentanoate + Lipoamide → S 2 Methylbutanoyl dihydrolipoamide + CO2  (mitochondrium)

352. 4 methyl 2 oxopentanoate:[dihydrolipoyllysine residue 2 methylpropanoyl transferase] lipoyllysine 2 oxidoreductase decarboxylating, acceptor 2 methylpropanoylating
   4 Methyl 2 oxopentanoate + Lipoamide → S 3 Methylbutanoyl dihydrolipoamide + CO2  (mitochondrium)

353. NADPH + H+ <=> NADPH_redox_potential + NADP+
   NADPH + H+ ⇌ NADPH redox potential + NADP+  (cytosol)

354. NADPH + H+ <=> NADPH_redox_potential + NADP+
   NADPH + H+ ⇌ NADPH redox potential + NADP+  (microsome)

355. NADPH + H+ <=> NADPH_redox_potential + NADP+
   NADPH + H+ ⇌ NADPH redox potential + NADP+  (mitochondrium)

356. NADPH + H+ <=> NADPH_redox_potential + NADP+
   NADPH + H+ ⇌ NADPH redox potential + NADP+  (peroxysome)

357. [methionine synthase] methylcob I alamin,S adenosylhomocysteine:NADP+ oxidoreductase
   S Adenosyl L methionine + [Methionine synthase] cob II alamin + NADPH + H+ ⇌ [Methionine synthase] methylcob I alamin + S Adenosyl L homocysteine + NADP+  (cytosol)

358. S_Adenosyl_L_methionine <=> S_Adenosyl_L_homocysteine + Activated_methyl_group
   S Adenosyl L methionine ⇌ S Adenosyl L homocysteine + Activated methyl group  (cytosol)

359. S Adenosyl L methionine:DNA cytosine 5 methyltransferase
   S Adenosyl L methionine + DNA ⇌ S Adenosyl L homocysteine + DNA 5 methylcytosine  (cytosol)

360. 5beta Cholestan 3 one:NADP+ 4,5 oxidoreductase
   5beta Cholestan 3 one + NADP+ ⇌ NADPH + H+ + Cholest 4 en 3 one  (cytosol)

361. 7,8 Dihydrobiopterin:NADP+ oxidoreductase
   7,8_Dihydrobiopterin + NADP+ ⇌ Sepiapterin + NADPH  (cytosol)

362. Cholest 5 ene 3beta,7alpha diol:NAD+ 3 oxidoreductase
   7alpha_Hydroxycholesterol + NADP+ ⇌ 7alpha Hydroxycholest 4 en 3 one + NADPH + H+  (microsome)

363. _S__4_Amino_5_oxopentanoate + Orthophosphate + NADP+ <=> L_Glutamyl_1_phosphate + NADPH
   S 4 Amino 5 oxopentanoate + Orthophosphate + NADP+ ⇌ L Glutamyl 1 phosphate + NADPH  (mitochondrium)

364. Oxygen@A <=> Oxygen@B
   Oxygen ⇌ Oxygen  (cytosol)

365. Oxygen + Butanoyl_CoA __> Crotonoyl_CoA + H2O2
   Oxygen + Butanoyl_CoA → Crotonoyl_CoA + H2O2  (peroxysome)

366. Oxygen + Palmitoyl_CoA __> trans_Hexadec_2_enoyl_CoA + H2O2
   Oxygen + Palmitoyl_CoA → trans Hexadec 2 enoyl CoA + H2O2  (peroxysome)

367. Oxygen + Lauroyl_CoA __> 2_trans_Dodecenoyl_CoA + H2O2
   Oxygen + Lauroyl_CoA → 2 trans Dodecenoyl CoA + H2O2  (peroxysome)

368. Oxygen + Octanoyl_CoA __> trans_Oct_2_enoyl_CoA + H2O2
   Oxygen + Octanoyl_CoA → trans Oct 2 enoyl CoA + H2O2  (peroxysome)

369. Oxygen + Tetradecanoyl_CoA __> trans_Tetradec_2_enoyl_CoA + H2O2
   Oxygen + Tetradecanoyl_CoA → trans Tetradec 2 enoyl CoA + H2O2  (peroxysome)

370. Oxygen + Hexanoyl_CoA __> trans_Hex_2_enoyl_CoA + H2O2
   Oxygen + Hexanoyl_CoA → trans Hex 2 enoyl CoA + H2O2  (peroxysome)

371. Oxygen + Decanoyl_CoA __> trans_Dec_2_enoyl_CoA + H2O2
   Oxygen + Decanoyl_CoA → trans Dec 2 enoyl CoA + H2O2  (peroxysome)

372. Urate_D_ribonucleotide + Orthophosphate <=> alpha_D_Ribose_1_phosphate + Urate
   Urate D ribonucleotide + Orthophosphate ⇌ alpha D Ribose 1 phosphate + Urate  (cytosol)

373. Acetyl CoA:carnitine O acetyltransferase
   Acetyl_CoA + L_Carnitine ⇌ CoA + O_Acetylcarnitine  (cytosol)

374. Acetyl CoA:carnitine O acetyltransferase
   Acetyl_CoA + L_Carnitine ⇌ CoA + O_Acetylcarnitine  (microsome)

375. Acetyl CoA:carnitine O acetyltransferase
   Acetyl_CoA + L_Carnitine ⇌ CoA + O_Acetylcarnitine  (mitochondrium)

376. Acetyl CoA:carnitine O acetyltransferase
   Acetyl_CoA + L_Carnitine ⇌ CoA + O_Acetylcarnitine  (peroxysome)

377. Octanoyl CoA:L carnitine O octanoyltransferase
   L_Carnitine + Octanoyl_CoA ⇌ L_Octanoylcarnitine + CoA  (cytosol)

378. Octanoyl CoA:L carnitine O octanoyltransferase
   L_Carnitine + Octanoyl_CoA ⇌ L_Octanoylcarnitine + CoA  (mitochondrium)

379. Octanoyl CoA:L carnitine O octanoyltransferase
   L_Carnitine + Octanoyl_CoA ⇌ L_Octanoylcarnitine + CoA  (peroxysome)

380. acetyl CoA:2 arylethylamine N acetyltransferase
   Acetyl_CoA + Arylalkylamine ⇌ CoA + N_Acetylarylalkylamine  (cytosol)

381. Acetyl_CoA + S_Substituted L_cysteine <=> CoA + S_Substituted N_acetyl_cysteine
   Acetyl_CoA + S_Substituted L_cysteine ⇌ CoA + S_Substituted N_acetyl_cysteine  (cytosol)

382. Chenodeoxycholoyl_CoA + Taurine <=> CoA + Taurochenodeoxycholate
   Chenodeoxycholoyl_CoA + Taurine ⇌ CoA + Taurochenodeoxycholate  (cytosol)

383. Chenodeoxycholoyl_CoA + Taurine <=> CoA + Taurochenodeoxycholate
   Chenodeoxycholoyl_CoA + Taurine ⇌ CoA + Taurochenodeoxycholate  (peroxysome)

384. Chenodeoxycholoyl_CoA + Glycine <=> CoA + Glycochenodeoxycholate
   Chenodeoxycholoyl_CoA + Glycine ⇌ CoA + Glycochenodeoxycholate  (peroxysome)

385. Free_Triacylglycerol_pool + CoA <__ Fatty_acyl_CoA_pool + 1,2_Diacylglycerol_pool
   Free Triacylglycerol pool + CoA → Fatty acyl CoA pool + 1,2 Diacylglycerol pool  (cytosol)

386. Palmitoyl_CoA + sn_Glycerol_3_phosphate __> CoA + 1_Acylglycerol_3P_palm
   Palmitoyl_CoA + sn Glycerol 3 phosphate → CoA + 1 Acylglycerol 3P palm  (microsome)

387. 267 1_Acylglycerol_3P_palmn + 1206 1_Acylglycerol_3P_ol + 3275 1_Acylglycerol_3P_lin + 5 1_Acylglycerol_3P_ala + 5 1_Acylglycerol_3P_gla + 563 1_Acylglycerol_3P_arach + 4130 1_Acylglycerol_3P_palm + 549 1_Acylglycerol_3P_stea <=> 10000 1_Acylglycerol_3P_pool
   267 1 Acylglycerol 3P palmn + 1206 1 Acylglycerol 3P ol + 3275 1 Acylglycerol 3P lin + 5 1 Acylglycerol 3P ala + 5 1 Acylglycerol 3P gla + 563 1 Acylglycerol 3P arach + 4130 1 Acylglycerol 3P palm + 549 1 Acylglycerol 3P stea ⇌ 10000 1 Acylglycerol 3P pool  (microsome)

388. 268 1_Acylglycerol_3P_palmn + 1209 1_Acylglycerol_3P_ol + 3283 1_Acylglycerol_3P_lin + 564 1_Acylglycerol_3P_arach + 4140 1_Acylglycerol_3P_palm + 550 1_Acylglycerol_3P_stea <=> 10014 1_Acylglycerol_3P_Bile_PC_pool
   268 1 Acylglycerol 3P palmn + 1209 1 Acylglycerol 3P ol + 3283 1 Acylglycerol 3P lin + 564 1 Acylglycerol 3P arach + 4140 1 Acylglycerol 3P palm + 550 1 Acylglycerol 3P stea ⇌ 10014 1 Acylglycerol 3P Bile PC pool  (microsome)

389. 1170 1_Acylglycerol_3P_ol + 2350 1_Acylglycerol_3P_lin + 726 1_Acylglycerol_3P_arach + 3010 1_Acylglycerol_3P_palm + 1300 1_Acylglycerol_3P_stea <=> 8556 1_Acylglycerol_3P_VLDL_PC_pool
   1170 1 Acylglycerol 3P ol + 2350 1 Acylglycerol 3P lin + 726 1 Acylglycerol 3P arach + 3010 1 Acylglycerol 3P palm + 1300 1 Acylglycerol 3P stea ⇌ 8556 1 Acylglycerol 3P VLDL PC pool  (microsome)

390. 1220 1_Acylglycerol_3P_ol + 741 1_Acylglycerol_3P_lin + 24 1_Acylglycerol_3P_arach + 6440 1_Acylglycerol_3P_palm + 823 1_Acylglycerol_3P_stea <=> 9248 1_Acylglycerol_3P_VLDL_TG1_pool
   1220 1 Acylglycerol 3P ol + 741 1 Acylglycerol 3P lin + 24 1 Acylglycerol 3P arach + 6440 1 Acylglycerol 3P palm + 823 1 Acylglycerol 3P stea ⇌ 9248 1 Acylglycerol 3P VLDL TG1 pool  (microsome)

391. 628 1_Acylglycerol_3P_ol + 1330 1_Acylglycerol_3P_lin + 2220 1_Acylglycerol_3P_arach + 1260 1_Acylglycerol_3P_palm + 2010 1_Acylglycerol_3P_stea <=> 7448 1_Acylglycerol_3P_VLDL_PE_pool
   628 1 Acylglycerol 3P ol + 1330 1 Acylglycerol 3P lin + 2220 1 Acylglycerol 3P arach + 1260 1 Acylglycerol 3P palm + 2010 1 Acylglycerol 3P stea ⇌ 7448 1 Acylglycerol 3P VLDL PE pool  (microsome)